TBepimetabat149Balanced (celawson87/reverseEcology): YgfZ|TCA Cycle|Succinate dehydrogenase|Serine-glyoxylate cycle
Organism: an organism or community that the file does not name
3 reactions and 2 genes.

1. fumarate reductase, EC 1.3.99.1
   Fumarate + Menaquinol 8 ⇌ Succinate + Menaquinone 8  (cytoplasm)
   Genes: (kb|g.236042.CDS.697 and kb|g.236042.CDS.698) or kb|g.236042.CDS.698

2. fumarate reductase, EC 1.3.99.1
   Fumarate + 2-Demethylmenaquinol 8 ⇌ Succinate + 2-Demethylmenaquinone 8  (cytoplasm)
   Genes: (kb|g.236042.CDS.697 and kb|g.236042.CDS.698) or kb|g.236042.CDS.698

3. succinate dehydrogenase (irreversible), EC 1.3.99.1
   Succinate + Ubiquinone-8 ⇌ Fumarate + Ubiquinol-8  (cytoplasm)
   Genes: (kb|g.236042.CDS.697 and kb|g.236042.CDS.698) or kb|g.236042.CDS.698